A KEGG organism pathway
Organism: Streptococcus suis SS12 (serotype 1/2) (Prokaryotes > Bacteria > Bacilli > Streptococcus)
Derived from the reference map by orthology, which does not show that the pathway is active here.

Genes
  rpoB (SSU12_0121): DNA-directed RNA polymerase subunit beta [K03043; EC 2.7.7.6]
  rpoC (SSU12_0122): DNA-directed RNA polymerase beta' chain [K03046; EC 2.7.7.6]
  SSU12_0097: DNA-directed RNA polymerase subunit alpha [K03040; EC 2.7.7.6]
  SSU12_0387: DNA-directed RNA polymerase subunit omega [K03060; EC 2.7.7.6]
  SSU12_0316: DNA-directed RNA polymerase subunit delta [K03048]

This pathway is RNA polymerase - Streptococcus suis SS12 (serotype 1/2).
KEGG pathway suo03020
Class: Genetic Information Processing > Transcription
